Path2Models BMID000000142075: Glycolysis / Gluconeogenesis
Organism: Mycoplasma wenyonii (strain Massachusetts)
18 reactions and 12 genes.
The model assigns no subsystems; reactions are grouped by the KEGG pathway of their KEGG reaction, so a group may be only a fragment of its pathway. Arrows are two-way because the pipeline did not curate directions.

- D-fructofuranose 1,6-bisphosphate(4-) <=> D-glyceraldehyde 3-phosphate + glycerone phosphate in the intracellular. D-fructose-1,6-bisphosphate D-glyceraldehyde-3-phosphate-lyase (glycerone-phosphate-forming) (EC 4.1.2.13), encoded by WEN_02110. KEGG R01068, R01070.
- H(+) + NADH(2-) + 3-phosphonato-D-glyceroyl phosphate(4-) <=> D-glyceraldehyde 3-phosphate + NAD(+) + phosphate in the intracellular. D-glyceraldehyde-3-phosphate:NAD+ oxidoreductase (phosphorylating) (EC 1.2.1.12, 1.2.1.13, 1.2.1.59), encoded by WEN_03190. KEGG R01061.
- glycerone phosphate <=> D-glyceraldehyde 3-phosphate in the intracellular. D-glyceraldehyde-3-phosphate aldose-ketose-isomerase (EC 5.3.1.1), encoded by WEN_00950. KEGG R01015.
- H(+) + 3-phosphonato-D-glyceroyl phosphate(4-) + NADPH <=> NADP(+) + D-glyceraldehyde 3-phosphate + phosphate in the intracellular. D-glyceraldehyde-3-phosphate:NADP+ oxidoreductase (phosphorylating) (EC 1.2.1.13, 1.2.1.59), encoded by WEN_03190. KEGG R01063.
- H(+) + NADH(2-) + pyruvate <=> (S)-lactate + NAD(+) in the intracellular. (S)-Lactate:NAD+ oxidoreductase (EC 1.1.1.27), encoded by WEN_01280. KEGG R00703.
- pyruvate + ATP <=> H(+) + ADP + phosphoenolpyruvate in the intracellular. ATP:pyruvate 2-O-phosphotransferase (EC 2.7.1.40), encoded by WEN_01210. KEGG R00200.
- H2O + phosphoenolpyruvate <=> 2-phospho-D-glycerate in the intracellular. 2-phospho-D-glycerate hydro-lyase (phosphoenolpyruvate-forming) (EC 4.2.1.11), encoded by WEN_01200. KEGG R00658.
- 3-phospho-D-glycerate <=> 2-phospho-D-glycerate in the intracellular. 2-Phospho-D-glycerate 2,3-phosphomutase (EC 5.4.2.1, 5.4.2.4), encoded by WEN_00955. KEGG R01518.
- H(+) + D-fructofuranose 1,6-bisphosphate(4-) + ADP <=> ATP + beta-D-fructofuranose 6-phosphate(2-) in the intracellular. ATP:D-fructose-6-phosphate 1-phosphotransferase (EC 2.7.1.11), encoded by WEN_01205. KEGG R00756, R04779.
- beta-D-fructofuranose 6-phosphate(2-) <=> alpha-D-glucose 6-phosphate(2-) in the intracellular. alpha-D-Glucose 6-phosphate ketol-isomerase (EC 5.3.1.9), encoded by WEN_00060. KEGG R02740.
- 2 H(+) + alpha-D-glucose 6-phosphate(2-) + Protein histidine <=> D-glucopyranose + Protein N(pi)-phospho-L-histidine in the intracellular. Protein-N(pai)-phosphohistidine:sugar N(pai)-phosphotransferase (EC 2.7.1.69), encoded by WEN_00050 or WEN_03260. KEGG R02738.
- 2 H(+) + arbutin 6-phosphate + Protein histidine <=> hydroquinone O-beta-D-glucopyranoside + Protein N(pi)-phospho-L-histidine in the intracellular. Protein-N(pai)-phosphohistidine:sugar N(pai)-phosphotransferase (EC 2.7.1.69), encoded by WEN_00050 or WEN_03260. KEGG R05132.
- 2 H(+) + salicin-6-phosphate + Protein histidine <=> salicin + Protein N(pi)-phospho-L-histidine in the intracellular. Protein-N(pai)-phosphohistidine:sugar N(pai)-phosphotransferase (EC 2.7.1.69), encoded by WEN_00050 or WEN_03260. KEGG R04394.
- alpha-D-glucose 6-phosphate(2-) <=> beta-D-glucose 6-phosphate(2-) in the intracellular. alpha-D-Glucose 6-phosphate ketol-isomerase (EC 5.1.3.15, 5.3.1.9), encoded by WEN_00060. KEGG R02739.
- beta-D-fructofuranose 6-phosphate(2-) <=> beta-D-glucose 6-phosphate(2-) in the intracellular. D-glucose-6-phosphate aldose-ketose-isomerase (EC 5.3.1.9), encoded by WEN_00060. KEGG R00771, R03321.
- H2O + D-fructofuranose 1,6-bisphosphate(4-) <=> beta-D-fructofuranose 6-phosphate(2-) + phosphate in the intracellular. D-Fructose-1,6-bisphosphate 1-phosphohydrolase (EC 3.1.3.11), encoded by WEN_01205. KEGG R00762, R04780.
- H(+) + AMP + D-fructofuranose 1,6-bisphosphate(4-) <=> ADP + beta-D-fructofuranose 6-phosphate(2-) in the intracellular. ADP:D-fructose-6-phosphate 1-phosphotransferase (EC 2.7.1.146), encoded by WEN_01205. KEGG R05805, R09084.
- 3-phosphonato-D-glyceroyl phosphate(4-) + ADP <=> 3-phospho-D-glycerate + ATP in the intracellular. ATP:3-phospho-D-glycerate 1-phosphotransferase (EC 2.7.2.3), encoded by WEN_03185. KEGG R01512.